Ubiquinone and other terpenoid-quinone biosynthesis in an organism or community that the file does not name
Subsystem of allOutput (diCenzo-GC/S_meliloti_pSymA_swapping), a genome-scale metabolic model of an organism or community that the file does not name. It holds 14 reactions and 13 genes.
The model file names no subsystems; reactions are grouped by the subsystem or pathway that their identifiers have in BiGG, VMH, KEGG or MetaCyc, so a group may be only a fragment of its pathway.

1. chorismate pyruvate-lyase (4-hydroxybenzoate-forming) (rxn00966_c0), EC 4.1.3.40
   Chorismate → Pyruvate + 4-Hydroxybenzoate  (cytosol)
   Genes: unknown gene

2. Hydroxybenzoate octaprenyltransferase (rxn03893_c0), EC 2.5.1.-, 2.5.1.39
   4-Hydroxybenzoate + Farnesylfarnesylgeraniol → PPi + 3-Octaprenyl-4-hydroxybenzoate  (cytosol)
   Genes: Annotated_BL225C.CDS.7621

3. Octaprenyl-hydroxybenzoate decarboxylase (rxn03393_c0), EC 4.1.1.-
   H+ + 3-Octaprenyl-4-hydroxybenzoate → CO2 + 2-Octaprenylphenol  (cytosol)
   Genes: (Annotated_BL225C.CDS.11109 or Annotated_BL225C.CDS.13239 or Annotated_BL225C.CDS.11710) or (Annotated_BL225C.CDS.13238 or Annotated_BL225C.CDS.11110 or Annotated_BL225C.CDS.11711)

4. rxn03394 (rxn03394_c0), EC 1.14.13.-
   NADPH + H+ + O2 + 2-Octaprenylphenol → NADP + H2O + 2-Octaprenyl-6-hydroxyphenol  (cytosol)
   Genes: Annotated_BL225C.CDS.10605

5. 2-octaprenyl-6-hydroxyphenol methylase (rxn03395_c0), EC 2.1.1.222
   S-Adenosyl-L-methionine + 2-Octaprenyl-6-hydroxyphenol → H+ + S-Adenosyl-homocysteine + 2-Octaprenyl-6-methoxyphenol  (cytosol)
   Genes: Annotated_BL225C.CDS.9578

6. Chorismate hydroxymutase (rxn01258_c0), EC 5.4.4.2, 5.4.99.6
   Chorismate → Isochorismate  (cytosol)
   Genes: unknown gene

7. O-succinylbenzoate-CoA synthase (rxn02832_c0), EC 4.2.1.113
   SHCHC → H2O + Succinylbenzoate  (cytosol)
   Genes: unknown gene

8. O-Succinylbenzoate:CoA ligase (AMP-forming) (rxn02831_c0), EC 6.2.1.26
   CoA + H+ + ATP + Succinylbenzoate → PPi + AMP + Succinylbenzoyl-CoA  (cytosol)
   Genes: unknown gene

9. L-Tyrosine:2-oxoglutarate aminotransferase (rxn00527_c0), EC 2.6.1.1, 2.6.1.5, 2.6.1.57
   2-Oxoglutarate + L-Tyrosine ⇌ L-Glutamate + p-hydroxyphenylpyruvate  (cytosol)
   Genes: Annotated_BL225C.CDS.10547

10. 4-Hydroxyphenylpyruvate:oxygen oxidoreductase (rxn01827_c0), EC 1.13.11.27
   O2 + p-hydroxyphenylpyruvate → CO2 + Homogentisate  (cytosol)
   Genes: Annotated_BL225C.CDS.9905 or Annotated_BL225C.CDS.13449

11. rxn03397_c0, EC 2.1.1.201
   S-Adenosyl-L-methionine + 2-Octaprenyl-6-methoxy-1,4-benzoquinone → H+ + S-Adenosyl-homocysteine + 2-Octaprenyl-3-methyl-6-methoxy-1,4-benzoquinone  (cytosol)
   Genes: Annotated_BL225C.CDS.10606

12. 2-Octaprenyl-3-methyl-6-methoxy-1,4-benzoquinone ,NADPH2:oxygen (rxn04139_c0), EC 1.14.13.-
   NADPH + O2 + 2-Octaprenyl-3-methyl-6-methoxy-1,4-benzoquinone → NADP + H2O + 2-Octaprenyl-3-methyl-5-hydroxy-6-methoxy-1,4-benzoquinone  (cytosol)
   Genes: unknown gene

13. 3-demethylubiquinone-9 3-o-methyltransferase (rxn11946_c0), EC 2.1.1.64
   S-Adenosyl-L-methionine + 2-Octaprenyl-3-methyl-5-hydroxy-6-methoxy-1,4-benzoquinone → Ubiquinone-8 + S-Adenosyl-homocysteine  (cytosol)
   Genes: Annotated_BL225C.CDS.9578

14. rxn04674 (rxn04674_c0), EC 2.1.1.163
   S-Adenosyl-L-methionine + Demethylphylloquinone → H+ + S-Adenosyl-homocysteine + Vitamin K1  (cytosol)
   Genes: Annotated_BL225C.CDS.10606